Model Exported from COBRA Toolbox (emilpaulitz/PCM): MetaCyc:sucrose biosynthesis I (from photosynthesis)
Organism: Arabidopsis thaliana
7 reactions and 26 genes.

- H2O, water + Fructose 1,6-bisphosphate => Orthophosphate + 2 H+, proton + D-Fructose 6-phosphate in the chloroplast. D-Fructose-1,6-bisphosphate 1-phosphohydrolase (EC 3.1.3.11), encoded by KIW84_034367 or lcl_JAMSHJ010000003.1_prot_KAI5429751.1_6141.
- NAD+ + Orthophosphate + Glyceraldehyde 3-phosphate <=> NADH + H+, proton + 3-Phospho-D-glyceroyl phosphate in the chloroplast. D-glyceraldehyde-3-phosphate:NAD+ oxidoreductase (phosphorylating) (EC 1.2.1.12, 1.2.1.59), encoded by lcl_JAMSHJ010000001.1_prot_KAI5440765.1_441 or lcl_JAMSHJ010000003.1_prot_KAI5425601.1_1991.
- Fructose 1,6-bisphosphate <=> 4 H+, proton + Dihydroxyacetone phosphate + Glyceraldehyde 3-phosphate in the chloroplast. D-fructose-1,6-bisphosphate D-glyceraldehyde-3-phosphate-lyase (glycerone-phosphate-forming) (EC 4.1.2.13), encoded by KIW84_065976 or KIW84_074187 or KIW84_074188 or lcl_JAMSHJ010000006.1_prot_KAI5401327.1_8680 or lcl_JAMSHJ010000007.1_prot_KAI5388394.1_5990 or lcl_JAMSHJ010000007.1_prot_KAI5388395.1_5992 or lcl_JAMSHJ010000007.1_prot_KAI5388396.1_5991.
- Adenosine 5-triphosphate + 3-Phosphoglycerate <=> Adenosine 5-diphosphate + 3-Phospho-D-glyceroyl phosphate in the chloroplast. ATP:3-phospho-D-glycerate 1-phosphotransferase (EC 2.7.2.3), encoded by KIW84_010283 or lcl_JAMSHJ010000001.1_prot_KAI5440752.1_428 or lcl_JAMSHJ010000001.1_prot_KAI5440753.1_429 or lcl_JAMSHJ010000001.1_prot_KAI5440754.1_430.
- alpha-D-Glucose 6-phosphate <=> D-Fructose 6-phosphate in the chloroplast. alpha-D-Glucose 6-phosphate ketol-isomerase (EC 5.3.1.9), encoded by KIW84_022096 or lcl_JAMSHJ010000002.1_prot_KAI5435549.1_3044.
- UDP-Glucose + D-Fructose 6-phosphate => Uridine diphosphate + H+, proton + Sucrose 6'-phosphate in the chloroplast. UDP-glucose:D-fructose-6-phosphate 2-alpha-D-glucosyltransferase (EC 2.4.1.14), encoded by Potri.018G124700 or Potri.018G025100 or Potri.006G064300 or Potri.017G057800 or Potri.013G095500 or Potri.001G317600. Evidence and GPR from Uniprot or BRENDA
- H2O, water + Sucrose 6'-phosphate => Orthophosphate + 2 H+, proton + Sucrose in the chloroplast. sucrose-6F-phosphate phosphohydrolase (EC 3.1.3.24), encoded by Potri.006G199800 or Potri.008G013300 or Potri.016G066100. Evidence and GPR from Uniprot or BRENDA